De Novo Triacylglycerol Biosynthesis TG(i-20:0/15:0/i-21:0) (SMP0111088, PW112131)

Organism: Bos taurus
Category: Metabolite Pathway / Metabolic
Propagated by homology from SMP0039979

Description:
A triglyceride (TG, triacylglycerol, TAG, or triacylglyceride) is an ester derived from glycerol and three fatty acids. Triglycerides are the main constituents of body fat in humans and other animals, as well as vegetable fat. They are also present in the blood to enable the bidirectional transference of adipose fat and blood glucose from the liver, and are a major component of human skin oils (Wikipedia). De novo biosynthesis of triglycerides is also known as the phosphatidic acid pathway, and it is mainly associated with the liver and adipose tissue. All membrane-localized enzymes are coloured dark green in the image. First, dihydroxyacetone phosphate (or glycerone phosphate) from glycolysis is used by the cytosolic enzyme glycerol-3-phosphate dehydrogenase [NAD(+)] to synthesize sn-glycerol 3-phosphate. Second, the mitochondrial outer membrane enzyme glycerol-3-phosphate acyltransferase esterifies an acyl-group to the sn-1 position of sn-glycerol 3-phosphate to form 1-acyl-sn-glycerol 3-phosphate (lysophosphatidic acid or LPA). The next three steps are localized to the endoplasmic reticulum membrane. The enzyme 1-acyl-sn-glycerol-3-phosphate acyltransferase converts LPA into phosphatidic acid (1,2-diacyl-sn-glycerol 3-phosphate) by esterifying an acyl-group to the sn-2 position of the glycerol backbone. Next, magnesium-dependent phosphatidate phosphatase catalyzes the conversion of phosphatidic acid into diacylglycerol. Last, the enzyme diacylglycerol O-acyltransferase synthesizes triacylglycerol from diacylglycerol and a fatty acyl-CoA.

Proteins:
Glycerol-3-phosphate dehydrogenase [NAD(+)], cytoplasmic (GPD1, Q5EA88); Dihydroxyacetone phosphate acyltransferase (GNPAT, A4IF87); Lipin 1 (LPIN1, E1BPE8); Diacylglycerol O-acyltransferase 1 (DGAT1, Q8MK44); 1-acyl-sn-glycerol-3-phosphate acyltransferase alpha (AGPAT1, Q95JH2)

Metabolites:
Coenzyme A; DG(i-20:0/15:0/0:0); Dihydroxyacetone phosphate; Glycerol 3-phosphate; Hydrogen Ion; Isoeicosanoyl-CoA; Isoheneicosanoyl-CoA; LPA(i-20:0/0:0); NAD; NADH; PA(i-20:0/15:0); Pentadecanoyl-CoA; Phosphate; TG(i-20:0/15:0/i-21:0); Water

Reactions:
1. NADH + Dihydroxyacetone phosphate + Hydrogen Ion => NAD + Glycerol 3-phosphate; catalysed by Glycerol-3-phosphate dehydrogenase [NAD(+)], cytoplasmic (GPD1)
2. Isoeicosanoyl-CoA + Glycerol 3-phosphate => Coenzyme A + LPA(i-20:0/0:0); catalysed by Dihydroxyacetone phosphate acyltransferase (GNPAT)
3. Transport: LPA(i-20:0/0:0) [Mitochondrial Outer Membrane] => LPA(i-20:0/0:0) [Endoplasmic Reticulum Membrane]
4. LPA(i-20:0/0:0) + Pentadecanoyl-CoA => Coenzyme A + PA(i-20:0/15:0); catalysed by 1-acyl-sn-glycerol-3-phosphate acyltransferase alpha (AGPAT1)
5. Water + PA(i-20:0/15:0) => DG(i-20:0/15:0/0:0) + Phosphate; catalysed by Lipin 1 (LPIN1)
6. DG(i-20:0/15:0/0:0) + Isoheneicosanoyl-CoA => Coenzyme A + TG(i-20:0/15:0/i-21:0); catalysed by Diacylglycerol O-acyltransferase 1 (DGAT1)

Linked pathways:
Glycolysis via Dihydroxyacetone phosphate

References:
PMID 8944226, PMID 16305752, PMID 11860120, PMID 19393038, PMID 11827942, PMID 12077321